One subsystem of Yersinia pestis CO92 SEED model (ModelSEED/ProjectNotebooks), a genome-scale metabolic model of Yersinia pestis CO92: 3 reactions and 4 genes.

- Glycine + H+ + Lipoylprotein → CO2 + S-Aminomethyldihydrolipoylprotein in the cytosol. glycine:lipoylprotein oxidoreductase (decarboxylating and (EC 1.4.4.2), encoded by peg.1039.
- Tetrahydrofolate + S-Aminomethyldihydrolipoylprotein → NH3 + 5-10-Methylenetetrahydrofolate + Dihydrolipolprotein in the cytosol. S-aminomethyldihydrolipoylprotein:(6S)-tetrahydrofolate (EC 2.1.2.10), encoded by peg.1040 and peg.1041.
- NAD + Dihydrolipolprotein ⇌ NADH + H+ + Lipoylprotein in the cytosol. dihydrolipoylprotein:NAD+ oxidoreductase (EC 1.8.1.4), encoded by (peg.1039 and peg.1040) or peg.3878.

Subsystem: Glycine cleavage system